One subsystem of AGORA2 Helicobacter pylori NQ315, a genome-scale metabolic model of Helicobacter pylori NQ315, version 2.01: 6 reactions and 6 genes.
Reactions are grouped by the subsystem they have in other AGORA2 strains.

1. ATP synthase (four protons for one ATP), periplasmatic
   ADP [cytoplasm] + 4 proton [periplasm] + hydrogenphosphate [cytoplasm] -> ATP [cytoplasm] + Water [cytoplasm] + 3 proton [cytoplasm]

2. cytochrome-c oxidase (2 protons), EC 1.9.3.1
   2 Ferrocytochrome C + 2 proton + 0.5 O2 -> 2 Ferricytochrome c + Water  (cytoplasm)
   Genes: HPNQ315_RS03105 or HPNQ315_RS03100 or HPNQ315_RS03095 or HPNQ315_RS03090

3. Cytochrome oxidase, proton pump (Menaquinol), periplasmatic
   4 proton [cytoplasm] + Menaquinol 8 [cytoplasm] + 0.5 O2 [cytoplasm] -> Water [cytoplasm] + 4 proton [periplasm] + Menaquinone 8 [cytoplasm]

4. Fe2 NAD oxidoreductase
   2 Fe2+ + proton + Nicotinamide adenine dinucleotide <-> 2 Fe3+ + Nicotinamide adenine dinucleotide - reduced  (cytoplasm)
   Genes: HPNQ315_RS06245

5. flavin reductase (NAD), EC 1.5.1.36, 1.5.1.41
   proton + Nicotinamide adenine dinucleotide - reduced + Riboflavin -> Nicotinamide adenine dinucleotide + Reduced riboflavin  (cytoplasm)
   Genes: HPNQ315_RS06725

6. NADH dehydrogenase (ubiquinone-8 & 3.5 protons), periplasmatic
   4.5 proton [cytoplasm] + Nicotinamide adenine dinucleotide - reduced [cytoplasm] + Ubiquinone-8 [cytoplasm] -> 3.5 proton [periplasm] + Nicotinamide adenine dinucleotide [cytoplasm] + Ubiquinol-8 [cytoplasm]

Subsystem: Respiration